# Cardiolipin Biosynthesis CL(i-12:0/22:0/i-22:0/i-24:0) (PW255107)

Organism: Homo sapiens
Category: Metabolic

## Description
Cardiolipin (CL) is an important component of the inner mitochondrial membrane where it constitutes about 20% of the total lipid composition. It is essential for the optimal function of numerous enzymes that are involved in mitochondrial energy metabolism (Wikipedia). Cardiolipin biosynthesis occurs mainly in the mitochondria, but there also exists an alternative synthesis route for CDP-diacylglycerol that takes place in the endoplasmic reticulum. This second route may supplement this pathway. All membrane-localized enzymes are coloured dark green in the image. First, dihydroxyacetone phosphate (or glycerone phosphate) from glycolysis is used by the cytosolic enzyme glycerol-3-phosphate dehydrogenase [NAD(+)] to synthesize sn-glycerol 3-phosphate. Second, the mitochondrial outer membrane enzyme glycerol-3-phosphate acyltransferase esterifies an acyl-group to the sn-1 position of sn-glycerol 3-phosphate to form 1-acyl-sn-glycerol 3-phosphate (lysophosphatidic acid or LPA). Third, the enzyme 1-acyl-sn-glycerol-3-phosphate acyltransferase converts LPA into phosphatidic acid (PA or 1,2-diacyl-sn-glycerol 3-phosphate) by esterifying an acyl-group to the sn-2 position of the glycerol backbone. PA is then transferred to the inner mitochondrial membrane to continue cardiolipin synthesis. Fourth, magnesium-dependent phosphatidate cytidylyltransferase catalyzes the conversion of PA into CDP-diacylglycerol. Fifth, CDP-diacylglycerol--glycerol-3-phosphate 3-phosphatidyltransferase synthesizes phosphatidylglycerophosphate (PGP). Sixth, phosphatidylglycerophosphatase and protein-tyrosine phosphatase dephosphorylates PGP to form phosphatidylglycerol (PG). Last, cardiolipin synthase catalyzes the synthesis of cardiolipin by transferring a phosphatidyl group from a second CDP-diacylglycerol to PG. It requires a divalent metal cation cofactor.

## Proteins
Glycerol-3-phosphate dehydrogenase [NAD(+)], cytoplasmic (GPD1, P21695); 1-Acyl-sn-glycerol-3-phosphate acyltransferase epsilon (AGPAT5, Q9NUQ2); Phosphatidate cytidylyltransferase 2 (CDS2, O95674); CDP-diacylglycerol--glycerol-3-phosphate 3-phosphatidyltransferase, mitochondrial (PGS1, Q32NB8); Phosphatidylglycerophosphatase and protein-tyrosine phosphatase 1 (PTPMT1, Q8WUK0); Cardiolipin synthase (CRLS1, Q9UJA2); Glycerol-3-phosphate acyltransferase

## Genes in the diagram
GPAM

## Metabolites
CDP-DG(i-22:0/i-24:0); Coenzyme A; Cytidine monophosphate; Cytidine triphosphate; Dihydroxyacetone phosphate; Docosanoyl-CoA; Glycerol 3-phosphate; Hydrogen Ion; Isododecanoyl-CoA; LysoPA(i-12:0/0:0); NAD; NADH; PG(16:0/16:0); Phosphate; Pyrophosphate; Water

## Reactions among these elements
1. Dihydroxyacetone phosphate + NADH => Glycerol 3-phosphate + NAD; enzyme: Glycerol-3-phosphate dehydrogenase [NAD(+)], cytoplasmic (GPD1)
2. Isododecanoyl-CoA + Glycerol 3-phosphate => Coenzyme A + LysoPA(i-12:0/0:0); enzyme: Glycerol-3-phosphate acyltransferase (GPAM)

## References
PMID 16678169, PMID 21173190, PMID 22409430, PMID 16460752